L-leucine degradation I in an organism or community that the file does not name
Subsystem of GCA_040096145.1 (dienerlab/2026_strain_course), a genome-scale metabolic model of an organism or community that the file does not name. It holds 11 reactions and 6 genes.

reaction | equation | compartment | EC | gene rule | PMID
rxn00806_c0: L-Leucine:2-oxoglutarate aminotransferase | 2-Oxoglutarate + L-Leucine <-> L-Glutamate + 4MOP | cytosol | 2.6.1.6, 2.6.1.42 | JBBMFH010000002_1_30 or JBBMFH010000024_1_46 or JBBMFH010000030_1_14 | -
rxn00903_c0: L-Valine:2-oxoglutarate aminotransferase | 2-Oxoglutarate + L-Valine <-> L-Glutamate + 3-Methyl-2-oxobutanoate | cytosol | 2.6.1.6, 2.6.1.42 | JBBMFH010000002_1_30 or JBBMFH010000024_1_46 or JBBMFH010000030_1_14 | -
rxn01575_c0: L-Isoleucine:2-oxoglutarate aminotransferase | 2-Oxoglutarate + L-Isoleucine <-> L-Glutamate + 3MOP | cytosol | 2.6.1.6, 2.6.1.42 | JBBMFH010000002_1_30 or JBBMFH010000024_1_46 or JBBMFH010000030_1_14 | -
rxn02269_c0: (S)-3-methyl-2-oxopentanoate:NAD+ 2-oxidoreductase (CoA-methylbutanoylating) | NAD + CoA + 3MOP -> CO2 + NADH + 2-Methylbutyryl-CoA | cytosol | 1.2.1.25 | JBBMFH010000005_1_120 | -
rxn00899_c0: 3-methyl-2-oxobutanoate:NAD+ oxidoreductase (CoA-mehtylpropanoylating) | NAD + CoA + 3-Methyl-2-oxobutanoate -> CO2 + NADH + Isobutyryl-CoA | cytosol | 1.2.1.25 | JBBMFH010000005_1_120 | -
rxn01207_c0: 4-methyl-2-oxopentanoate:NAD+ oxidoreductase (CoA-mehtylpropanoylating) | NAD + CoA + 4MOP -> CO2 + NADH + Isovaleryl-CoA | cytosol | 1.2.1.25 | JBBMFH010000005_1_120 | -
rxn02866_c0: 3-Methylbutanoyl-CoA:(acceptor) 2,3-oxidoreductase | H+ + FAD + Isovaleryl-CoA -> FADH2 + Dimethylacryloyl-CoA | cytosol | 1.3.8.7 | JBBMFH010000010_1_90 | -
rxn02889_c0: 3-Methylcrotonoyl-CoA:carbon-dioxide ligase (ADP-forming) | ATP + H2CO3 + Dimethylacryloyl-CoA -> Phosphate + H+ + ADP + 3-Methylglutaconyl-CoA | cytosol | 6.4.1.4 | JBBMFH010000007_1_150 | -
rxn01504_c0: (S)-3-Hydroxy-3-methylglutaryl-CoA hydro-lyase (trans-3-methylglutaconyl-CoA-forming) | HMG-CoA <-> H2O + 3-Methylglutaconyl-CoA | cytosol | 4.2.1.18 | - | -
rxn00991_c0: (S)-3-hydroxy-3-methylglutaryl-CoA acetoacetate-lyase (acetyl-CoA-forming) | HMG-CoA -> Acetyl-CoA + Acetoacetate | cytosol | 4.1.3.4 | - | -
rxn07879_c0: 3-hydroxy-3-(4-methylpent-3-en-1-yl)glutaryl-CoA acetate-lyase (7-methyl-3-oxooct-6-enoyl-CoA-forming) | 3-Hydroxy-3-(4-methylpent-3-en-1-yl)glutaryl-CoA <-> Acetate + 7-Methyl-3-oxo-6-octenoyl-CoA | cytosol | 4.1.3.4 | - | -